A KEGG organism pathway
Organism: Corynebacterium ihumii (Prokaryotes > Bacteria > Actinomycetota > Corynebacterium) (part 2 of 2)
The steps and any description are KEGG's general ones. This genome's genes are matched to them by orthology.

Further reactions
* Oxaloacetate <=> Phosphoenolpyruvate. GTP + Oxaloacetate <=> GDP + Phosphoenolpyruvate + CO2 (R00431, EC 4.1.1.32). Catalysed by phosphoenolpyruvate carboxykinase (GTP): pckG (CIHUM_10050).
* Oxaloacetate <=> Phosphoenolpyruvate. ITP + Oxaloacetate <=> IDP + Phosphoenolpyruvate + CO2 (R00726, EC 4.1.1.32). Catalysed by phosphoenolpyruvate carboxykinase (GTP): pckG.
* L-Tyrosine <=> 3-(4-Hydroxyphenyl)pyruvate. L-Tyrosine + 2-Oxoglutarate <=> 3-(4-Hydroxyphenyl)pyruvate + L-Glutamate (R00734, EC 2.6.1.9). Catalysed by histidinol-phosphate aminotransferase: pat.
* Isopentenyl diphosphate + Geranyl diphosphate <=> 2-cis,6-trans-Farnesyl diphosphate. Geranyl diphosphate + Isopentenyl diphosphate <=> 2-cis,6-trans-Farnesyl diphosphate + Diphosphate (R08528, EC 2.5.1.68). Catalysed by short-chain Z-isoprenyl diphosphate synthase: uppS (CIHUM_04015).
* Dimethylallyl diphosphate <=> tRNA containing 6-isopentenyladenosine. Dimethylallyl diphosphate + tRNA adenine <=> Diphosphate + tRNA containing 6-isopentenyladenosine (R01122, EC 2.5.1.75). Catalysed by tRNA dimethylallyltransferase: miaA (CIHUM_06660).
* Dimethylallyl diphosphate <=> 1-Hydroxy-2-methyl-2-butenyl 4-diphosphate. Dimethylallyl diphosphate + 2 Oxidized ferredoxin + H2O <=> 1-Hydroxy-2-methyl-2-butenyl 4-diphosphate + 2 Reduced ferredoxin + 2 H+ (R08210, EC 1.17.7.4). Catalysed by 4-hydroxy-3-methylbut-2-en-1-yl diphosphate reductase: ispH.
* 2,3-Dihydroxybenzoate <=> Enterochelin. 6 ATP + 3 2,3-Dihydroxybenzoate + 3 L-Serine <=> Enterochelin + 6 AMP + 6 Diphosphate (R07644, EC 6.3.2.14). Catalysed by enterobactin synthetase component D / holo-[acyl-carrier protein] synthase: npt (CIHUM_06845).
* (S)-2-Acetolactate <=> (R)-Acetoin. (S)-2-Acetolactate <=> (R)-Acetoin + CO2 (R02948, EC 4.1.1.5). Catalysed by acetolactate decarboxylase: alsD (CIHUM_02650).
* L-Valine <=> 3-Methyl-2-oxobutanoic acid. L-Valine + Pyruvate <=> 3-Methyl-2-oxobutanoic acid + L-Alanine (R01215, EC 2.6.1.66). Catalysed by alanine-synthesizing transaminase: alaA (CIHUM_09935).
* 2-Oxoglutarate <=> Succinyl-CoA. 2-Oxoglutarate + CoA + NAD+ <=> Succinyl-CoA + CO2 + NADH + H+ (R08549, EC 1.2.1.105). Catalysed by dihydrolipoyl dehydrogenase: lpd; multifunctional 2-oxoglutarate metabolism enzyme: odhA (CIHUM_04465).
* L-Glutamate <=> L-Glutamyl 5-phosphate. ATP + L-Glutamate <=> ADP + L-Glutamyl 5-phosphate (R00239, EC 2.7.2.11). Catalysed by glutamate 5-kinase: proB (CIHUM_08525).
* L-Glutamate <=> N-Acetyl-L-glutamate. Acetyl-CoA + L-Glutamate <=> CoA + N-Acetyl-L-glutamate (R00259, EC 2.3.1.1). Catalysed by glutamate N-acetyltransferase / amino-acid N-acetyltransferase: argJ (CIHUM_05320); N-acetylglutamate synthase: CIHUM_09625.
* N-Acetyl-L-glutamate <=> N-Acetyl-L-glutamate 5-phosphate. ATP + N-Acetyl-L-glutamate <=> ADP + N-Acetyl-L-glutamate 5-phosphate (R02649, EC 2.7.2.8). Catalysed by acetylglutamate kinase: argB (CIHUM_05325).
* Uroporphyrinogen I <=> Coproporphyrinogen I. Uroporphyrinogen I <=> Coproporphyrinogen I + 4 CO2 (R04972, EC 4.1.1.37). Catalysed by uroporphyrinogen decarboxylase: hemE.
* Coproporphyrinogen III <=> Coproporphyrin III. Coproporphyrinogen III + 3 Oxygen <=> Coproporphyrin III + 3 Hydrogen peroxide (R04178, EC 1.3.3.15). Catalysed by protoporphyrinogen/coproporphyrinogen III oxidase: hemY.
* Heme <=> Heme O. Heme + H2O + trans,trans-Farnesyl diphosphate <=> Heme O + Diphosphate (R07411, EC 2.5.1.141). Catalysed by heme o synthase: ctaB (CIHUM_05985).
* Heme O <=> Heme A. Heme O + H2O + 2 Acceptor <=> Heme A + 2 Reduced acceptor (R07412, EC 1.17.99.9). Catalysed by heme a synthase: ctaA (CIHUM_05975).
* 3-Phospho-D-glycerate <=> 3-Phospho-D-glyceroyl phosphate. ATP + 3-Phospho-D-glycerate <=> ADP + 3-Phospho-D-glyceroyl phosphate (R01512, EC 2.7.2.3). Catalysed by phosphoglycerate kinase: pgk (CIHUM_06025).
* L-Serine <=> Pyruvate. L-Serine <=> Pyruvate + Ammonia (R00220, EC 4.3.1.17, 4.3.1.19). Catalysed by L-serine dehydratase: sdaB (CIHUM_06280); threonine dehydratase: ilvA (CIHUM_07305).
* L-Cystathionine <=> L-Homocysteine. L-Cystathionine + H2O <=> L-Homocysteine + Ammonia + Pyruvate (R01286, EC 4.4.1.13). Catalysed by cysteine-S-conjugate beta-lyase: patB (CIHUM_08300).
* 2-(2'-Methylthio)ethylmalic acid <=> 3-(2'-Methylthio)ethylmalic acid (R08620, EC 4.2.1.170). Catalysed by 3-isopropylmalate/(R)-2-methylmalate dehydratase large subunit: leuC.
* 2-Oxo-5-methylthiopentanoic acid <=> Homomethionine. 2-Oxo-5-methylthiopentanoic acid + L-Amino acid <=> Homomethionine + 2-Oxo acid (R08622, EC 2.6.1.-). Catalysed by branched-chain amino acid aminotransferase: ilvE.
* L-Homocysteine <=> L-Methionine. 5-Methyltetrahydropteroyltri-L-glutamate + L-Homocysteine <=> Tetrahydropteroyltri-L-glutamate + L-Methionine (R04405, EC 2.1.1.14). Catalysed by 5-methyltetrahydropteroyltriglutamate--homocysteine methyltransferase: metE (CIHUM_00135).
* D-Glycerate <=> 2-Phospho-D-glycerate. D-Glycerate + ATP <=> 2-Phospho-D-glycerate + ADP (R08572, EC 2.7.1.165). Catalysed by glycerate 2-kinase: glxK (CIHUM_07170).
* 2-Phospho-D-glycerate <=> Phosphoenolpyruvate. 2-Phospho-D-glycerate <=> Phosphoenolpyruvate + H2O (R00658, EC 4.2.1.11). Catalysed by enolase 1/2/3: eno (CIHUM_08065).
* 2-Phospho-D-glycerate <=> 3-Phospho-D-glycerate (R01518, EC 5.4.2.11). Catalysed by 2,3-bisphosphoglycerate-dependent phosphoglycerate mutase: gpmA (CIHUM_01335).
* Ammonia <=> L-Glutamine. L-Glutamine + H2O <=> L-Glutamate + Ammonia (R00256, EC 3.5.1.2, 6.3.5.5). Catalysed by carbamoyl-phosphate synthase large subunit: carB; phosphoribosylformylglycinamidine synthase subunit PurQ / glutaminase: purQ (CIHUM_09210).
* L-Proline <=> (S)-1-Pyrroline-5-carboxylate. L-Proline + NAD+ <=> (S)-1-Pyrroline-5-carboxylate + NADH + H+ (R01248, EC 1.5.1.2). Catalysed by pyrroline-5-carboxylate reductase: proC (CIHUM_01365).
* L-Proline <=> (S)-1-Pyrroline-5-carboxylate. L-Proline + NADP+ <=> (S)-1-Pyrroline-5-carboxylate + NADPH + H+ (R01251, EC 1.5.1.2). Catalysed by pyrroline-5-carboxylate reductase: proC.
* L-Proline <=> (S)-1-Pyrroline-5-carboxylate. L-Proline + Quinone <=> (S)-1-Pyrroline-5-carboxylate + Hydroquinone (R01253, EC 1.5.5.2). Catalysed by RHH-type transcriptional regulator, proline utilization regulon repressor / proline dehydrogenase / delta 1-pyrroline-5-carboxylate dehydrogenase: putA (CIHUM_06580).
* ATP + Glycerol <=> ADP + sn-Glycerol 3-phosphate (R00847, EC 2.7.1.30). Catalysed by glycerol kinase: glpK (CIHUM_10200).
* Links sn-Glycerol 3-phosphate and Glycerol. sn-Glycerol 3-phosphate + H2O <=> Glycerol + Orthophosphate (R00841, EC 3.1.3.21). Catalysed by glycerol-1-phosphatase: yutF (CIHUM_05395).
* Phosphatidate <=> CDP-diacylglycerol. CTP + Phosphatidate <=> Diphosphate + CDP-diacylglycerol (R01799, EC 2.7.7.41). Catalysed by phosphatidate cytidylyltransferase: cdsA (CIHUM_06995).
* Phosphatidate <=> 1-Acyl-sn-glycerol 3-phosphate. Phosphatidate + CoA <=> 1-Acyl-sn-glycerol 3-phosphate + Acyl-CoA (R02241, EC 2.3.1.51). Catalysed by 1-acyl-sn-glycerol-3-phosphate acyltransferase: CIHUM_07530.
* Links Triacylglycerol and 1,2-Diacyl-sn-glycerol. Triacylglycerol + CoA <=> 1,2-Diacyl-sn-glycerol + Acyl-CoA (R02251, EC 2.3.1.20). Catalysed by diacylglycerol O-acyltransferase / trehalose O-mycolyltransferase / mycolyltransferase Ag85: fbpC1 (CIHUM_05020), fbpA2 (CIHUM_05025), fbpC3 (CIHUM_10115).
* Links 1,2-Diacyl-sn-glycerol and Sulfoquinovosyldiacylglycerol. UDP-6-sulfoquinovose + 1,2-Diacyl-sn-glycerol <=> Sulfoquinovosyldiacylglycerol + UDP (R06867). Catalysed by sulfoquinovosyltransferase: mgtA2 (CIHUM_03750).
* ADP <=> ATP. ATP + NDP <=> ADP + Nucleoside triphosphate (R00331, EC 2.7.4.6). Catalysed by nucleoside-diphosphate kinase: ndk (CIHUM_08555).
* N-Acetyl-L-glutamate 5-semialdehyde <=> N-Acetyl-L-glutamate 5-phosphate. N-Acetyl-L-glutamate 5-semialdehyde + Orthophosphate + NADP+ <=> N-Acetyl-L-glutamate 5-phosphate + NADPH + H+ (R03443, EC 1.2.1.38). Catalysed by N-acetyl-gamma-glutamyl-phosphate reductase: argC (CIHUM_05315).
* sn-Glycerol 3-phosphate <=> Glycerone phosphate. sn-Glycerol 3-phosphate + NAD+ <=> Glycerone phosphate + NADH + H+ (R00842, EC 1.1.1.94). Catalysed by glycerol-3-phosphate dehydrogenase (NAD(P)+): gpsA (CIHUM_05105).
* sn-Glycerol 3-phosphate <=> Glycerone phosphate. sn-Glycerol 3-phosphate + NADP+ <=> Glycerone phosphate + NADPH + H+ (R00844, EC 1.1.1.94). Catalysed by glycerol-3-phosphate dehydrogenase (NAD(P)+): gpsA.
* D-Ribulose 5-phosphate <=> D-Xylulose 5-phosphate (R01529, EC 5.1.3.1). Catalysed by ribulose-phosphate 3-epimerase: rpe (CIHUM_06080).
* 2-Polyprenyl-6-methoxy-1,4-benzoquinone <=> 2-Polyprenyl-3-methyl-6-methoxy-1,4-benzoquinone. 2-Polyprenyl-6-methoxy-1,4-benzoquinone + S-Adenosyl-L-methionine <=> 2-Polyprenyl-3-methyl-6-methoxy-1,4-benzoquinone + S-Adenosyl-L-homocysteine (R08774). Catalysed by demethylmenaquinone methyltransferase / 2-methoxy-6-polyprenyl-1,4-benzoquinol methylase: ubiE.
* D-Fructose 6-phosphate <=> D-Fructose 1,6-bisphosphate. ATP + D-Fructose 6-phosphate <=> ADP + D-Fructose 1,6-bisphosphate (R00756, EC 2.7.1.11). Catalysed by ATP-dependent phosphofructokinase / diphosphate-dependent phosphofructokinase: pfkA (CIHUM_04880).
* D-Fructose 1,6-bisphosphate <=> Glycerone phosphate + D-Glyceraldehyde 3-phosphate (R01068, EC 4.1.2.13). Catalysed by fructose-bisphosphate aldolase, class II: fba (CIHUM_09725).
* D-Glyceraldehyde 3-phosphate <=> Glycerone phosphate (R01015, EC 5.3.1.1). Catalysed by triosephosphate isomerase (TIM): tpiA (CIHUM_06020).
* D-Glyceraldehyde 3-phosphate <=> 3-Phospho-D-glyceroyl phosphate. D-Glyceraldehyde 3-phosphate + Orthophosphate + NAD+ <=> 3-Phospho-D-glyceroyl phosphate + NADH + H+ (R01061, EC 1.2.1.12). Catalysed by glyceraldehyde 3-phosphate dehydrogenase (phosphorylating): gap1 (CIHUM_03740), gap2 (CIHUM_06030).
* D-Glyceraldehyde 3-phosphate + D-Fructose 6-phosphate <=> D-Erythrose 4-phosphate + D-Xylulose 5-phosphate. D-Fructose 6-phosphate + D-Glyceraldehyde 3-phosphate <=> D-Erythrose 4-phosphate + D-Xylulose 5-phosphate (R01067, EC 2.2.1.1). Catalysed by transketolase: tkt (CIHUM_05990).
* D-Glyceraldehyde 3-phosphate + Sedoheptulose 7-phosphate <=> D-Xylulose 5-phosphate + D-Ribose 5-phosphate. Sedoheptulose 7-phosphate + D-Glyceraldehyde 3-phosphate <=> D-Ribose 5-phosphate + D-Xylulose 5-phosphate (R01641, EC 2.2.1.1). Catalysed by transketolase: tkt.
* D-Ribose 5-phosphate <=> 5-Phospho-alpha-D-ribose 1-diphosphate. ATP + D-Ribose 5-phosphate <=> AMP + 5-Phospho-alpha-D-ribose 1-diphosphate (R01049, EC 2.7.6.1). Catalysed by ribose-phosphate pyrophosphokinase: prs (CIHUM_03895).
* D-Ribose 5-phosphate <=> D-Ribulose 5-phosphate (R01056, EC 5.3.1.6). Catalysed by ribose 5-phosphate isomerase B: rpiB (CIHUM_08705).
* D-Glyceraldehyde 3-phosphate + Sedoheptulose 7-phosphate <=> D-Erythrose 4-phosphate + D-Fructose 6-phosphate. Sedoheptulose 7-phosphate + D-Glyceraldehyde 3-phosphate <=> D-Erythrose 4-phosphate + D-Fructose 6-phosphate (R08575, EC 2.2.1.2). Catalysed by transaldolase: tal (CIHUM_05995).
* D-Fructose 6-phosphate <=> D-Fructose 1,6-bisphosphate. D-Fructose 1,6-bisphosphate + H2O <=> D-Fructose 6-phosphate + Orthophosphate (R00762, EC 3.1.3.11). Catalysed by fructose-1,6-bisphosphatase II: glpX (CIHUM_04075).
* D-Fructose 6-phosphate <=> D-Fructose 1,6-bisphosphate. Diphosphate + D-Fructose 6-phosphate <=> Orthophosphate + D-Fructose 1,6-bisphosphate (R00764, EC 2.7.1.90). Catalysed by ATP-dependent phosphofructokinase / diphosphate-dependent phosphofructokinase: pfkA.
* 2-Oxoadipate <=> Glutaryl-CoA. 2-Oxoadipate + CoA + NAD+ <=> Glutaryl-CoA + CO2 + NADH + H+ (R01933, EC 1.2.1.-). Catalysed by dihydrolipoyl dehydrogenase: lpd.
* Indole <=> L-Tryptophan. L-Serine + Indole <=> L-Tryptophan + H2O (R00674, EC 4.2.1.20). Catalysed by tryptophan synthase alpha chain: trpA; tryptophan synthase beta chain: trpB.
* Propanoyl-CoA <=> (S)-Methylmalonyl-CoA. ATP + Propanoyl-CoA + HCO3- <=> ADP + Orthophosphate + (S)-Methylmalonyl-CoA (R01859, EC 6.4.1.3). Catalysed by acetyl-CoA/propionyl-CoA/long-chain acyl-CoA carboxylase, biotin carboxylase, biotin carboxyl carrier protein: accA1, accA2, accC; propionyl-CoA/long-chain acyl-CoA carboxylase carboxyl transferase subunit: accD1 (CIHUM_02455), accD2 (CIHUM_02625); acyl-CoA carboxylase epsilon subunit: CIHUM_02620.
* Prephenate <=> 3-(4-Hydroxyphenyl)pyruvate. Prephenate + NAD+ <=> 3-(4-Hydroxyphenyl)pyruvate + CO2 + NADH + H+ (R01728, EC 1.3.1.12). Catalysed by prephenate dehydrogenase: CIHUM_00515.
* Isocitrate <=> Oxalosuccinate. Isocitrate + NADP+ <=> Oxalosuccinate + NADPH + H+ (R01899, EC 1.1.1.42). Catalysed by isocitrate dehydrogenase: icd (CIHUM_02400).
* Oxalosuccinate <=> 2-Oxoglutarate. Oxalosuccinate <=> 2-Oxoglutarate + CO2 (R00268, EC 1.1.1.42). Catalysed by isocitrate dehydrogenase: icd.
* (S)-Malate <=> Oxaloacetate. (S)-Malate + Quinone <=> Oxaloacetate + Hydroquinone (R00361, EC 1.1.5.4). Catalysed by malate dehydrogenase (quinone): mqo (CIHUM_06935).
* (S)-Malate <=> Fumarate. (S)-Malate <=> Fumarate + H2O (R01082, EC 4.2.1.2). Catalysed by fumarate hydratase, class II: fumC (CIHUM_04065).
* D-Glucose 1-phosphate <=> alpha-D-Glucose 6-phosphate (R00959, EC 5.4.2.2). Catalysed by phosphoglucomutase: pgm (CIHUM_08980).
* alpha-D-Glucose 6-phosphate <=> beta-D-Glucose 6-phosphate (R02739, EC 5.3.1.9). Catalysed by glucose-6-phosphate isomerase: pgi (CIHUM_03415).
* beta-D-Glucose 6-phosphate <=> D-Glucono-1,5-lactone 6-phosphate. beta-D-Glucose 6-phosphate + NADP+ <=> D-Glucono-1,5-lactone 6-phosphate + NADPH + H+ (R02736, EC 1.1.1.363, 1.1.1.49). Catalysed by glucose-6-phosphate 1-dehydrogenase: zwf (CIHUM_06000).
* D-Glucono-1,5-lactone 6-phosphate <=> 6-Phospho-D-gluconate. D-Glucono-1,5-lactone 6-phosphate + H2O <=> 6-Phospho-D-gluconate (R02035, EC 3.1.1.31). Catalysed by 6-phosphogluconolactonase: pgl (CIHUM_06010).
* 6-Phospho-D-gluconate <=> D-Ribulose 5-phosphate. 6-Phospho-D-gluconate + NADP+ <=> D-Ribulose 5-phosphate + CO2 + NADPH + H+ (R01528, EC 1.1.1.44). Catalysed by 6-phosphogluconate dehydrogenase: gndA (CIHUM_05570).
* 6-Phospho-D-gluconate <=> D-Ribulose 5-phosphate. 6-Phospho-D-gluconate + NAD+ <=> D-Ribulose 5-phosphate + CO2 + NADH + H+ (R10221, EC 1.1.1.343). Catalysed by 6-phosphogluconate dehydrogenase: gndA.
* beta-D-Glucose 6-phosphate <=> D-Glucono-1,5-lactone 6-phosphate. beta-D-Glucose 6-phosphate + NAD+ <=> D-Glucono-1,5-lactone 6-phosphate + NADH + H+ (R10907, EC 1.1.1.363). Catalysed by glucose-6-phosphate 1-dehydrogenase: zwf.
* alpha-D-Glucose 6-phosphate <=> beta-D-Fructose 6-phosphate (R02740, EC 5.3.1.9). Catalysed by glucose-6-phosphate isomerase: pgi.
* alpha-D-Glucose 6-phosphate <=> D-Fructose 6-phosphate (R13199, EC 5.3.1.9). Catalysed by glucose-6-phosphate isomerase: pgi.
* D-Glucose 1-phosphate <=> D-Glucose 6-phosphate (R08639, EC 5.4.2.2). Catalysed by phosphoglucomutase: pgm.
* D-Glucose 6-phosphate <=> D-Glucose. ATP + D-Glucose <=> ADP + D-Glucose 6-phosphate (R00299, EC 2.7.1.2). Catalysed by glucokinase: glkA (CIHUM_07535).
* D-Glucose 6-phosphate <=> D-Fructose 6-phosphate (R00771, EC 5.3.1.9). Catalysed by glucose-6-phosphate isomerase: pgi.
* 1D-myo-Inositol 3-phosphate <=> myo-Inositol. 1D-myo-Inositol 3-phosphate + H2O <=> myo-Inositol + Orthophosphate (R01187, EC 3.1.3.25). Catalysed by myo-inositol-1(or 4)-monophosphatase: impA (CIHUM_07230).
* Starch <=> D-Glucose 1-phosphate. Starch + Orthophosphate <=> Amylose + D-Glucose 1-phosphate (R02111, EC 2.4.1.1). Catalysed by glycogen phosphorylase: malP (CIHUM_07190); 4-alpha-glucanotransferase: malQ (CIHUM_08255).
* L-Homoserine <=> O-Succinyl-L-homoserine. Succinyl-CoA + L-Homoserine <=> CoA + O-Succinyl-L-homoserine (R01777, EC 2.3.1.46). Catalysed by homoserine O-acetyltransferase/O-succinyltransferase: metX (CIHUM_02385).
* O-Succinyl-L-homoserine <=> Succinate + L-Cystathionine. O-Succinyl-L-homoserine + L-Cysteine <=> L-Cystathionine + Succinate (R03260, EC 2.5.1.48). Catalysed by cystathionine gamma-synthase: metB (CIHUM_08720).
* Succinate <=> Fumarate. Quinone + Succinate <=> Hydroquinone + Fumarate (R02164, EC 1.3.5.1). Catalysed by succinate dehydrogenase flavoprotein subunit: frdA (CIHUM_01245); succinate dehydrogenase iron-sulfur subunit: frdB (CIHUM_01250); succinate dehydrogenase cytochrome b subunit: CIHUM_01240.
* Succinate <=> Succinyl-CoA. Succinyl-CoA + Acetate <=> Acetyl-CoA + Succinate (R10343, EC 2.8.3.18). Catalysed by succinyl-CoA:acetate CoA-transferase: cat1 (CIHUM_09120).
* L-Threonine <=> 2-Oxobutanoate. L-Threonine <=> 2-Oxobutanoate + Ammonia (R00996, EC 4.3.1.19). Catalysed by threonine dehydratase: ilvA.
* Fe-coproporphyrin III <=> Coproporphyrin III. Fe-coproporphyrin III + 2 H+ <=> Coproporphyrin III + Fe2+ (R11329, EC 4.99.1.9). Catalysed by protoporphyrin/coproporphyrin ferrochelatase: hemH.
* Aminofructose 6-phosphate <=> Iminoerythrose 4-phosphate. Aminofructose 6-phosphate + D-Ribose 5-phosphate <=> Iminoerythrose 4-phosphate + Sedoheptulose 7-phosphate (R06590, EC 2.2.1.1). Catalysed by transketolase: tkt.
* AMP <=> ADP. ATP + AMP <=> 2 ADP (R00127, EC 2.7.4.3). Catalysed by adenylate kinase: adk (CIHUM_02005).
* IMP <=> 1-(5'-Phosphoribosyl)-5-formamido-4-imidazolecarboxamide. IMP + H2O <=> 1-(5'-Phosphoribosyl)-5-formamido-4-imidazolecarboxamide (R01127, EC 3.5.4.10). Catalysed by phosphoribosylaminoimidazolecarboxamide formyltransferase / IMP cyclohydrolase: purH (CIHUM_03455).
* IMP <=> Xanthosine 5'-phosphate. IMP + NAD+ + H2O <=> Xanthosine 5'-phosphate + NADH + H+ (R01130, EC 1.1.1.205). Catalysed by IMP dehydrogenase: guaB (CIHUM_02215), CIHUM_02220.
* Xanthosine 5'-phosphate <=> Xanthine. Xanthosine 5'-phosphate + Diphosphate <=> Xanthine + 5-Phospho-alpha-D-ribose 1-diphosphate (R02142, EC 2.4.2.8). Catalysed by hypoxanthine phosphoribosyltransferase: hpt (CIHUM_09465).
* Xanthosine 5'-phosphate <=> Xanthosine. Xanthosine 5'-phosphate + H2O <=> Xanthosine + Orthophosphate (R02719, EC 3.1.3.5). Catalysed by 5'-nucleotidase: yhcR1 (CIHUM_04190), yhcR2 (CIHUM_06305); 5'-nucleotidase: nagD (CIHUM_07840).
* Xanthosine <=> Xanthine. Xanthosine + H2O <=> Xanthine + D-Ribose (R02143, EC 3.2.2.1). Catalysed by purine nucleosidase: rihA1 (CIHUM_04500).
* L-Asparagine <=> L-Aspartate. L-Asparagine + H2O <=> L-Aspartate + Ammonia (R00485, EC 3.5.1.1). Catalysed by L-asparaginase: ansB (CIHUM_07370).
* Sulfate <=> Adenylyl sulfate. ATP + Sulfate <=> Diphosphate + Adenylyl sulfate (R00529, EC 2.7.7.4). Catalysed by sulfate adenylyltransferase subunit 1: cysNC (CIHUM_09870); sulfate adenylyltransferase subunit 2: cysD (CIHUM_09875).
* L-Asparagine <=> L-Aspartate. ATP + L-Aspartate + L-Glutamine + H2O <=> AMP + Diphosphate + L-Asparagine + L-Glutamate (R00578, EC 6.3.5.4). Catalysed by asparagine synthase (glutamine-hydrolysing): asnB (CIHUM_07585).
* (S)-Lactate <=> Pyruvate. (S)-Lactate + NAD+ <=> Pyruvate + NADH + H+ (R00703, EC 1.1.1.27). Catalysed by L-lactate dehydrogenase: ldhA (CIHUM_04530).
* 5-Phosphoribosylamine <=> 5-Phospho-alpha-D-ribose 1-diphosphate. 5-Phosphoribosylamine + Diphosphate + L-Glutamate <=> L-Glutamine + 5-Phospho-alpha-D-ribose 1-diphosphate + H2O (R01072, EC 2.4.2.14). Catalysed by amidophosphoribosyltransferase: purF (CIHUM_09190).
* L-Leucine <=> 4-Methyl-2-oxopentanoate. L-Leucine + 2-Oxoglutarate <=> 4-Methyl-2-oxopentanoate + L-Glutamate (R01090, EC 2.6.1.42). Catalysed by branched-chain amino acid aminotransferase: ilvE.
* beta-D-Glucose <=> beta-D-Glucose 6-phosphate. ATP + beta-D-Glucose <=> ADP + beta-D-Glucose 6-phosphate (R01600, EC 2.7.1.2). Catalysed by glucokinase: glkA.
* beta-D-Glucose <=> beta-D-Glucose 6-phosphate. Polyphosphate + beta-D-Glucose <=> Polyphosphate + beta-D-Glucose 6-phosphate (R02187, EC 2.7.1.63). Catalysed by polyphosphate glucokinase: ppgK (CIHUM_06505).
* Apo-[acyl-carrier protein] <=> Acyl-carrier protein. CoA + Apo-[acyl-carrier protein] <=> Adenosine 3',5'-bisphosphate + Acyl-carrier protein (R01625, EC 2.7.8.7). Catalysed by holo-[acyl-carrier protein] synthase: acpS (CIHUM_02460); enterobactin synthetase component D / holo-[acyl-carrier protein] synthase: npt.
* alpha-D-Glucose <=> alpha-D-Glucose 6-phosphate. ATP + alpha-D-Glucose <=> ADP + alpha-D-Glucose 6-phosphate (R01786, EC 2.7.1.2). Catalysed by glucokinase: glkA.
* alpha-D-Glucose <=> alpha-D-Glucose 6-phosphate. Polyphosphate + alpha-D-Glucose <=> Polyphosphate + alpha-D-Glucose 6-phosphate (R02189, EC 2.7.1.63). Catalysed by polyphosphate glucokinase: ppgK.
* N-Acetylornithine <=> N-Acetyl-L-glutamate 5-semialdehyde. N-Acetylornithine + 2-Oxoglutarate <=> N-Acetyl-L-glutamate 5-semialdehyde + L-Glutamate (R02283, EC 2.6.1.11). Catalysed by acetylornithine/N-succinyldiaminopimelate aminotransferase: argD (CIHUM_05330).
* (R,R)-Butane-2,3-diol <=> (R)-Acetoin. (R,R)-Butane-2,3-diol + NAD+ <=> (R)-Acetoin + NADH + H+ (R02946, EC 1.1.1.4). Catalysed by (R,R)-butanediol dehydrogenase / meso-butanediol dehydrogenase / diacetyl reductase: gutB (CIHUM_08205).
* 5-Phosphoribosylamine <=> 5'-Phosphoribosylglycinamide. ATP + 5-Phosphoribosylamine + Glycine <=> ADP + Orthophosphate + 5'-Phosphoribosylglycinamide (R04144, EC 6.3.4.13). Catalysed by phosphoribosylamine---glycine ligase: purD (CIHUM_09270).
* 5'-Phosphoribosylglycinamide <=> 5'-Phosphoribosyl-N-formylglycinamide. 10-Formyltetrahydrofolate + 5'-Phosphoribosylglycinamide <=> Tetrahydrofolate + 5'-Phosphoribosyl-N-formylglycinamide (R04325, EC 2.1.2.2). Catalysed by phosphoribosylglycinamide formyltransferase 1: purN (CIHUM_03450).
* 5'-Phosphoribosyl-N-formylglycinamide <=> 2-(Formamido)-N1-(5'-phosphoribosyl)acetamidine. ATP + 5'-Phosphoribosyl-N-formylglycinamide + L-Glutamine + H2O <=> ADP + Orthophosphate + 2-(Formamido)-N1-(5'-phosphoribosyl)acetamidine + L-Glutamate (R04463, EC 6.3.5.3). Catalysed by phosphoribosylformylglycinamidine synthase subunit PurS: CIHUM_09215; phosphoribosylformylglycinamidine synthase subunit PurQ / glutaminase: purQ; phosphoribosylformylglycinamidine synthase subunit PurL: purL (CIHUM_09205).
* 2-(Formamido)-N1-(5'-phosphoribosyl)acetamidine <=> Aminoimidazole ribotide. ATP + 2-(Formamido)-N1-(5'-phosphoribosyl)acetamidine <=> ADP + Orthophosphate + Aminoimidazole ribotide (R04208, EC 6.3.3.1). Catalysed by phosphoribosylformylglycinamidine cyclo-ligase: purM (CIHUM_09185).
* Aminoimidazole ribotide <=> 5-Carboxyamino-1-(5-phospho-D-ribosyl)imidazole. ATP + Aminoimidazole ribotide + HCO3- <=> ADP + Orthophosphate + 5-Carboxyamino-1-(5-phospho-D-ribosyl)imidazole (R07404, EC 6.3.4.18). Catalysed by 5-(carboxyamino)imidazole ribonucleotide synthase: purK (CIHUM_02655).
* 5-Carboxyamino-1-(5-phospho-D-ribosyl)imidazole <=> 1-(5-Phospho-D-ribosyl)-5-amino-4-imidazolecarboxylate (R07405, EC 5.4.99.18). Catalysed by 5-(carboxyamino)imidazole ribonucleotide mutase: purE (CIHUM_02660).
* 1-(5-Phospho-D-ribosyl)-5-amino-4-imidazolecarboxylate <=> 1-(5'-Phosphoribosyl)-5-amino-4-(N-succinocarboxamide)-imidazole. ATP + 1-(5-Phospho-D-ribosyl)-5-amino-4-imidazolecarboxylate + L-Aspartate <=> ADP + Orthophosphate + 1-(5'-Phosphoribosyl)-5-amino-4-(N-succinocarboxamide)-imidazole (R04591, EC 6.3.2.6). Catalysed by phosphoribosylaminoimidazole-succinocarboxamide synthase: purC (CIHUM_09255).
* 1-(5'-Phosphoribosyl)-5-amino-4-(N-succinocarboxamide)-imidazole <=> 1-(5'-Phosphoribosyl)-5-amino-4-imidazolecarboxamide. 1-(5'-Phosphoribosyl)-5-amino-4-(N-succinocarboxamide)-imidazole <=> Fumarate + 1-(5'-Phosphoribosyl)-5-amino-4-imidazolecarboxamide (R04559, EC 4.3.2.2). Catalysed by adenylosuccinate lyase: purB (CIHUM_09265).
* 1-(5'-Phosphoribosyl)-5-amino-4-imidazolecarboxamide <=> 1-(5'-Phosphoribosyl)-5-formamido-4-imidazolecarboxamide. 10-Formyltetrahydrofolate + 1-(5'-Phosphoribosyl)-5-amino-4-imidazolecarboxamide <=> Tetrahydrofolate + 1-(5'-Phosphoribosyl)-5-formamido-4-imidazolecarboxamide (R04560, EC 2.1.2.3). Catalysed by phosphoribosylaminoimidazolecarboxamide formyltransferase / IMP cyclohydrolase: purH.
* 5'-Phosphoribosylglycinamide <=> 5'-Phosphoribosyl-N-formylglycinamide. Formate + ATP + 5'-Phosphoribosylglycinamide <=> ADP + Orthophosphate + 5'-Phosphoribosyl-N-formylglycinamide (R06974, EC 6.3.1.21). Catalysed by phosphoribosylglycinamide formyltransferase 2: purT (CIHUM_09695).
* 2-Octaprenyl-6-methoxy-1,4-benzoquinone <=> 2-Octaprenyl-3-methyl-6-methoxy-1,4-benzoquinone. 2-Octaprenyl-6-methoxy-1,4-benzoquinone + S-Adenosyl-L-methionine <=> 2-Octaprenyl-3-methyl-6-methoxy-1,4-benzoquinone + S-Adenosyl-L-homocysteine (R04990). Catalysed by demethylmenaquinone methyltransferase / 2-methoxy-6-polyprenyl-1,4-benzoquinol methylase: ubiE.
* meso-2,3-Butanediol <=> (S)-Acetoin. meso-2,3-Butanediol + NAD+ <=> (S)-Acetoin + NADH + H+ (R10504, EC 1.1.1.-). Catalysed by (R,R)-butanediol dehydrogenase / meso-butanediol dehydrogenase / diacetyl reductase: gutB.
* Very-long-chain acyl-CoA <=> Very-long-chain alpha-carboxyacyl-CoA. ATP + Very-long-chain acyl-CoA + HCO3- <=> ADP + Orthophosphate + Very-long-chain alpha-carboxyacyl-CoA (R13256, EC 6.4.1.-). Catalysed by acetyl-CoA/propionyl-CoA/long-chain acyl-CoA carboxylase, biotin carboxylase, biotin carboxyl carrier protein: accA1, accA2, accC; long-chain acyl-CoA carboxylase carboxyl transferase subunit: accD3 (CIHUM_10085); propionyl-CoA/long-chain acyl-CoA carboxylase carboxyl transferase subunit: accD1, accD2; acyl-CoA carboxylase epsilon subunit: CIHUM_02620.
* Meromycolic acid <=> Meromycoloyl-[acp Pks13]. ATP + Meromycolic acid + Acyl-carrier protein <=> AMP + Diphosphate + Meromycoloyl-[acp Pks13] (R13274, EC 6.2.1.-). Catalysed by fatty acyl-AMP ligase FadD32: CIHUM_10095.
* Trehalose mycolic-beta-ketoester <=> Trehalose monomycolate. Trehalose monomycolate + NADP+ <=> Trehalose mycolic-beta-ketoester + NADPH + H+ (R13276). Catalysed by mycolic acid reductase: fabG2 (CIHUM_08780).
* Trehalose monomycolate <=> Trehalose dimycolate + alpha,alpha-Trehalose. 2 Trehalose monomycolate <=> alpha,alpha-Trehalose + Trehalose dimycolate (R13277, EC 2.3.1.122). Catalysed by diacylglycerol O-acyltransferase / trehalose O-mycolyltransferase / mycolyltransferase Ag85: fbpC1, fbpA2, fbpC3.
* Links Sinigrin and Sinigrin-6-phosphate. Sinigrin + Protein N(pi)-phospho-L-histidine <=> Sinigrin-6-phosphate + Protein histidine (R13791, EC 2.7.1.-). Catalysed by beta-glucoside PTS system EIICBA component: bglF (CIHUM_09405).
* UDP-glucose <=> D-Glucose 1-phosphate. UTP + D-Glucose 1-phosphate <=> Diphosphate + UDP-glucose (R00289, EC 2.7.7.9). Catalysed by UTP--glucose-1-phosphate uridylyltransferase: gtaB (CIHUM_03565).
* D-Fructose <=> D-Fructose 6-phosphate. ATP + D-Fructose <=> ADP + D-Fructose 6-phosphate (R00760, EC 2.7.1.4). Catalysed by fructokinase: kdgK (CIHUM_01905).
* Sucrose <=> D-Fructose. Sucrose + H2O <=> D-Fructose + D-Glucose (R00801, EC 3.2.1.26). Catalysed by beta-fructofuranosidase: bfrA (CIHUM_04415).
* UDP-glucose <=> alpha,alpha'-Trehalose 6-phosphate. UDP-glucose + alpha-D-Glucose 6-phosphate <=> UDP + alpha,alpha'-Trehalose 6-phosphate (R02737, EC 2.4.1.15). Catalysed by trehalose 6-phosphate synthase: otsA (CIHUM_09305).
* alpha,alpha'-Trehalose 6-phosphate <=> alpha,alpha-Trehalose. alpha,alpha'-Trehalose 6-phosphate + H2O <=> alpha,alpha-Trehalose + Orthophosphate (R02778, EC 3.1.3.12). Catalysed by trehalose 6-phosphate phosphatase: otsB (CIHUM_09315).
* Links UDP-glucose and UDP-6-sulfoquinovose. UDP-glucose + Sulfite <=> UDP-6-sulfoquinovose + H2O (R05775, EC 3.13.1.1). Catalysed by UDP-sulfoquinovose synthase: galE1 (CIHUM_03755).
* Enzyme N6-(dihydrolipoyl)lysine + NAD+ <=> Enzyme N6-(lipoyl)lysine + NADH + H+ (R07618, EC 1.8.1.4). Catalysed by dihydrolipoyl dehydrogenase: lpd.

Other genes on the map
* ppsA2 (CIHUM_10090): Phthiocerol/phenolphthiocerol synthesis polyketide synthase type I PpsA [K12437]

Name of this pathway: Biosynthesis of secondary metabolites - Corynebacterium ihumii
KEGG pathway cihu01110

Modules complete in this genome
* Valine/isoleucine biosynthesis, pyruvate => valine / 2-oxobutanoate => isoleucine (M00019)
* Cysteine biosynthesis, serine => cysteine (M00021)
* Threonine biosynthesis, aspartate => homoserine => threonine (M00018)
* Leucine biosynthesis, 2-oxoisovalerate => 2-oxoisocaproate (M00432)
* dTDP-L-Rha biosynthesis, Glc-1P => dTDP-L-Rha (M00793)

Related pathways
* Glycolysis / Gluconeogenesis; Citrate cycle (TCA cycle); Pentose phosphate pathway; Ascorbate and aldarate metabolism; Ubiquinone and other terpenoid-quinone biosynthesis; Arginine biosynthesis; Purine metabolism; Alanine, aspartate and glutamate metabolism; Glycine, serine and threonine metabolism; Monobactam biosynthesis; Cysteine and methionine metabolism; Valine, leucine and isoleucine degradation; Valine, leucine and isoleucine biosynthesis; Lysine biosynthesis; Histidine metabolism; Tryptophan metabolism; Phenylalanine, tyrosine and tryptophan biosynthesis; Novobiocin biosynthesis; Cyanoamino acid metabolism; Starch and sucrose metabolism; Streptomycin biosynthesis; Polyketide sugar unit biosynthesis; Acarbose and validamycin biosynthesis; Glycerophospholipid metabolism; Glyoxylate and dicarboxylate metabolism; Butanoate metabolism; Riboflavin metabolism; Pantothenate and CoA biosynthesis; Porphyrin metabolism; Terpenoid backbone biosynthesis
